2-Acyl-sn-glycero-3-phosphoglycerol (N-C16:0) metabolism (SMP0699134)

Organism: Yersinia frederiksenii
Category: Metabolite Pathway / Metabolic
Propagated by homology from SMP0653536

Summary:
The metabolism of 1-Acyl-sn-glycero-3-phosphoethanolamine compounds represents a tightly coordinated sequence of biosynthetic and degradative processes that connect lipid metabolism with central carbon pathways such as glycolysis. The pathway typically begins with the formation of glycerol 3-phosphate, generated through the NADPH-dependent reduction of dihydroxyacetone phosphate (DHAP) by glycerol-3-phosphate dehydrogenase, linking the lipid pathway to glycolytic intermediates. This glycerol 3-phosphate then serves as a foundational scaffold for phospholipid biosynthesis. In the first acylation step, glycerol-3-phosphate acyltransferase transfers an acyl group from a corresponding acyl-CoA (such as lauroyl-, myristoyl-, or palmitoyl-CoA) to the sn-1 position, producing a lysophosphatidic acid (LysoPA) species. A second acyl chain, typically unsaturated, is added at the sn-2 position by 1-acylglycerol-3-phosphate O-acyltransferase, forming a fully acylated phosphatidic acid (PA). This PA is then activated by CDP-diglyceride synthetase using cytidine triphosphate (CTP) to yield CDP-diacylglycerol (CDP-DG), a key intermediate in the biosynthesis of phospholipids. Through the action of phosphatidylserine synthase, L-serine is incorporated to form phosphatidylserine (PS), which is subsequently decarboxylated by phosphatidylserine decarboxylase to produce phosphatidylethanolamine (PE). This PE can then undergo N-acylation of its ethanolamine headgroup, catalyzed by phospholipase A1, which transfers an additional acyl group (often saturated) from an acyl-CoA to form 1-Acyl-sn-glycero-3-phosphoethanolamine (N-acyl-PE). At this point, the N-acyl-PE molecule may function as a membrane-associated signaling or structural lipid. However, it can also be routed back into central metabolism. Glycerophosphoryl diester phosphodiesterase hydrolyzes the compound to yield 1-acyl-sn-glycerol 3-phosphate, ethanolamine, and a proton. The liberated ethanolamine is further catabolized by ethanolamine ammonia-lyase, which converts it into acetaldehyde and ammonia. Acetaldehyde is then oxidized by acetaldehyde dehydrogenase in the presence of NAD⁺ and Coenzyme A to form acetyl-CoA, a core metabolic intermediate that feeds directly into the TCA cycle or glycolysis via the acetyl-CoA.